One subsystem of SRR9220141.asm1 (Gibbons-Lab/2021_microbiome_course_data), a genome-scale metabolic model of an organism or community that the file does not name: 4 reactions and 5 genes.
The model file names no subsystems; reactions are grouped by the subsystem or pathway that their identifiers have in BiGG, VMH, KEGG or MetaCyc, so a group may be only a fragment of its pathway.

1. Aldehyde dehydrogenase  formaldehyde  NAD, EC 1.2.1.46
   Formaldehyde + H2O + Nicotinamide adenine dinucleotide → Formate + 2 H+ + Nicotinamide adenine dinucleotide - reduced  (cytosol)
   Genes: k141_163_20 or k141_39_18
   Rhea 16425, 16426; KEGG R00604; MetaNetX MNXR95732

2. CYTBD2
   2 H+ [cytosol] + Menaquinol 8 [cytosol] + 0.5 O2 [cytosol] → H2O [cytosol] + 2 H+ [extracellular space] + Menaquinone 8 [cytosol]
   Genes: k141_65_16
   MetaNetX MNXR97032

3. CMCBTFL
   Carboxymycobactin T (R=8 carbon, final carbon is carboxyl group) [cytosol] + Iron (Fe3+) [extracellular space] → Iron(III) chelated carboxymycobactin T (R=8 carbon, final carbon is carboxyl group) [cytosol]
   Genes: k141_148_49 and k141_24_14
   MetaNetX MNXR96798

4. CMCBTFU
   Iron(III) chelated carboxymycobactin T (R=8 carbon, final carbon is carboxyl group) → Carboxymycobactin T (R=8 carbon, final carbon is carboxyl group) + Iron (Fe3+) + H+  (cytosol)
   Genes: k141_148_49 and k141_24_14
   MetaNetX MNXR96799

Genes: k141_163_20, k141_39_18, k141_148_49, k141_24_14, k141_65_16

Subsystem: Redox Metabolism